Leptolyngbya_sp.O-77 (paromita98/RECONSTRUCTION-OF-GENOME-SCALE-METABOLIC-MODEL), a genome-scale metabolic model of an organism or community that the file does not name: subsystems with one or two reactions (part 1 of 5)

pyruvate fermentation to acetoin III
- H+ + Pyruvate + TPP -> CO2 + 2-Hydroxyethyl-ThPP in the cytosol. pyruvate:thiamin diphosphate acetaldehydetransferase (decarboxylating) (EC 1.2.4.1), encoded by (NZ_AP017367_1_1410328_1409810 or NZ_AP017367_1_3816554_3815529) and (NZ_AP017367_1_1608690_1607074 or NZ_AP017367_1_5029535_5028120) and NZ_AP017367_1_29956_28976.

acetaldehyde biosynthesis II
- H+ + Pyruvate + TPP -> CO2 + 2-Hydroxyethyl-ThPP in the cytosol. pyruvate:thiamin diphosphate acetaldehydetransferase (decarboxylating) (EC 1.2.4.1), encoded by (NZ_AP017367_1_1410328_1409810 or NZ_AP017367_1_3816554_3815529) and (NZ_AP017367_1_1608690_1607074 or NZ_AP017367_1_5029535_5028120) and NZ_AP017367_1_29956_28976.

arsenite oxidation I (respiratory)
- 4 H+ + O2 + 4 Cytochrome c2+ -> 2 H2O + 4 Cytochrome c3+ in the cytosol. Ferrocytochrome-c:oxygen oxidoreductase (EC 1.9.3.1), encoded by (NZ_AP017367_1_4740936_4740310 or NZ_AP017367_1_5389535_5390110) and (NZ_AP017367_1_4742775_4741126 or NZ_AP017367_1_5387794_5389458) and (NZ_AP017367_1_4743956_4742877 or NZ_AP017367_1_5386787_5387647).

Fe(II) oxidation
- 4 H+ + O2 + 4 Cytochrome c2+ -> 2 H2O + 4 Cytochrome c3+ in the cytosol. Ferrocytochrome-c:oxygen oxidoreductase (EC 1.9.3.1), encoded by (NZ_AP017367_1_4740936_4740310 or NZ_AP017367_1_5389535_5390110) and (NZ_AP017367_1_4742775_4741126 or NZ_AP017367_1_5387794_5389458) and (NZ_AP017367_1_4743956_4742877 or NZ_AP017367_1_5386787_5387647).
- H+ + NADH + Q -> NAD + QH2 in the cytosol. NADH:ubiquinone oxidoreductase (EC 1.6.5.9), encoded by (NZ_AP017367_1_2081807_2080590 or NZ_AP017367_1_5157740_5156298) and NZ_AP017367_1_4290184_4289156.

arsenite to oxygen electron transfer (via azurin)
- 4 H+ + O2 + 4 Cytochrome c2+ -> 2 H2O + 4 Cytochrome c3+ in the cytosol. Ferrocytochrome-c:oxygen oxidoreductase (EC 1.9.3.1), encoded by (NZ_AP017367_1_4740936_4740310 or NZ_AP017367_1_5389535_5390110) and (NZ_AP017367_1_4742775_4741126 or NZ_AP017367_1_5387794_5389458) and (NZ_AP017367_1_4743956_4742877 or NZ_AP017367_1_5386787_5387647).

dipyrromethane cofactor biosynthesis
- H2O + 4 Porphobilinogen -> 4 NH3 + Hydroxymethylbilane in the cytosol. porphobilinogen:(4-[2-carboxyethyl]-3-[carboxymethyl]pyrrol-2-yl)methyltransferase (hydrolysing) (EC 2.5.1.61, 4.3.1.8), encoded by NZ_AP017367_1_694823_695740.

PWY2B4Q-9
- H2O + ATP -> Phosphate + H+ + ADP in the cytosol. ATP phosphohydrolase (protein-secreting) (EC 7.1.2.2, 3.6.3.14), encoded by (NZ_AP017367_1_5063476_5064858 and NZ_AP017367_1_907100_905592) or NZ_AP017367_1_1073105_1074094 or NZ_AP017367_1_1174299_1172830 or NZ_AP017367_1_1178841_1177345 or NZ_AP017367_1_1433196_1434686 or NZ_AP017367_1_1981492_1980431 or NZ_AP017367_1_2664448_2663288 or NZ_AP017367_1_2680396_2678909 or NZ_AP017367_1_3693095_3691974 or NZ_AP017367_1_3827030_3827737 or NZ_AP017367_1_3910563_3909442 or NZ_AP017367_1_3961267_3962331 or NZ_AP017367_1_4199965_4201479 or NZ_AP017367_1_4258510_4260165 or NZ_AP017367_1_4312678_4314432 or NZ_AP017367_1_4702316_4701537 or NZ_AP017367_1_4787040_4785319 or NZ_AP017367_1_570918_569443 or NZ_AP017367_1_734345_735595 or NZ_AP017367_1_80638_82239.
- H2O [cytosol] + ATP [cytosol] + kdo2-lipid a [cytosol] -> Phosphate [cytosol] + H+ [cytosol] + ADP [cytosol] + kdo2-lipid a [extracellular space]. ATP phosphohydrolase (lipopolysaccharide-exporting) (EC 7.5.2.5, 3.6.3.39), encoded by NZ_AP017367_1_4258510_4260165.

arsenate detoxification III (mycothiol)
- H2O + ATP -> Phosphate + H+ + ADP in the cytosol. ATP phosphohydrolase (protein-secreting) (EC 7.1.2.2, 3.6.3.14), encoded by (NZ_AP017367_1_5063476_5064858 and NZ_AP017367_1_907100_905592) or NZ_AP017367_1_1073105_1074094 or NZ_AP017367_1_1174299_1172830 or NZ_AP017367_1_1178841_1177345 or NZ_AP017367_1_1433196_1434686 or NZ_AP017367_1_1981492_1980431 or NZ_AP017367_1_2664448_2663288 or NZ_AP017367_1_2680396_2678909 or NZ_AP017367_1_3693095_3691974 or NZ_AP017367_1_3827030_3827737 or NZ_AP017367_1_3910563_3909442 or NZ_AP017367_1_3961267_3962331 or NZ_AP017367_1_4199965_4201479 or NZ_AP017367_1_4258510_4260165 or NZ_AP017367_1_4312678_4314432 or NZ_AP017367_1_4702316_4701537 or NZ_AP017367_1_4787040_4785319 or NZ_AP017367_1_570918_569443 or NZ_AP017367_1_734345_735595 or NZ_AP017367_1_80638_82239.
- H2O [cytosol] + ATP [cytosol] + fe3 [extracellular space] -> Phosphate [cytosol] + H+ [cytosol] + ADP [cytosol] + fe3 [cytosol]. ATP phosphohydrolase (ferric-ion-transporting) (EC 3.6.3.30, 7.2.2.e), encoded by NZ_AP017367_1_1706086_1705070 or NZ_AP017367_1_2051310_2053028 or NZ_AP017367_1_2237327_2236602 or NZ_AP017367_1_2664448_2663288 or NZ_AP017367_1_3479093_3476793 or NZ_AP017367_1_3559775_3560524 or NZ_AP017367_1_3890531_3891073 or NZ_AP017367_1_3961255_3962202 or NZ_AP017367_1_4312678_4314432 or NZ_AP017367_1_4602904_4601861 or NZ_AP017367_1_62075_61296.

oleandomycin activation/inactivation
- H2O + ATP -> Phosphate + H+ + ADP in the cytosol. ATP phosphohydrolase (protein-secreting) (EC 7.1.2.2, 3.6.3.14), encoded by (NZ_AP017367_1_5063476_5064858 and NZ_AP017367_1_907100_905592) or NZ_AP017367_1_1073105_1074094 or NZ_AP017367_1_1174299_1172830 or NZ_AP017367_1_1178841_1177345 or NZ_AP017367_1_1433196_1434686 or NZ_AP017367_1_1981492_1980431 or NZ_AP017367_1_2664448_2663288 or NZ_AP017367_1_2680396_2678909 or NZ_AP017367_1_3693095_3691974 or NZ_AP017367_1_3827030_3827737 or NZ_AP017367_1_3910563_3909442 or NZ_AP017367_1_3961267_3962331 or NZ_AP017367_1_4199965_4201479 or NZ_AP017367_1_4258510_4260165 or NZ_AP017367_1_4312678_4314432 or NZ_AP017367_1_4702316_4701537 or NZ_AP017367_1_4787040_4785319 or NZ_AP017367_1_570918_569443 or NZ_AP017367_1_734345_735595 or NZ_AP017367_1_80638_82239.
- H2O [cytosol] + ATP [cytosol] + Puromycin [cytosol] -> Phosphate [cytosol] + H+ [cytosol] + ADP [cytosol] + Puromycin [extracellular space]. xenobiotic-transporting ATPase (EC 7.6.2.2, 3.6.3.44), encoded by NZ_AP017367_1_1174299_1172830 or NZ_AP017367_1_1178841_1177345 or NZ_AP017367_1_1433196_1434686 or NZ_AP017367_1_2680396_2678909 or NZ_AP017367_1_4199965_4201479 or NZ_AP017367_1_4312678_4314432 or NZ_AP017367_1_4787040_4785319 or NZ_AP017367_1_570918_569443 or NZ_AP017367_1_80638_82239.

UTP and CTP dephosphorylation II
- H2O + ATP -> Phosphate + H+ + ADP in the cytosol. ATP phosphohydrolase (protein-secreting) (EC 7.1.2.2, 3.6.3.14), encoded by (NZ_AP017367_1_5063476_5064858 and NZ_AP017367_1_907100_905592) or NZ_AP017367_1_1073105_1074094 or NZ_AP017367_1_1174299_1172830 or NZ_AP017367_1_1178841_1177345 or NZ_AP017367_1_1433196_1434686 or NZ_AP017367_1_1981492_1980431 or NZ_AP017367_1_2664448_2663288 or NZ_AP017367_1_2680396_2678909 or NZ_AP017367_1_3693095_3691974 or NZ_AP017367_1_3827030_3827737 or NZ_AP017367_1_3910563_3909442 or NZ_AP017367_1_3961267_3962331 or NZ_AP017367_1_4199965_4201479 or NZ_AP017367_1_4258510_4260165 or NZ_AP017367_1_4312678_4314432 or NZ_AP017367_1_4702316_4701537 or NZ_AP017367_1_4787040_4785319 or NZ_AP017367_1_570918_569443 or NZ_AP017367_1_734345_735595 or NZ_AP017367_1_80638_82239.

arsenate detoxification II
- H2O + ATP -> Phosphate + H+ + ADP in the cytosol. ATP phosphohydrolase (protein-secreting) (EC 7.1.2.2, 3.6.3.14), encoded by (NZ_AP017367_1_5063476_5064858 and NZ_AP017367_1_907100_905592) or NZ_AP017367_1_1073105_1074094 or NZ_AP017367_1_1174299_1172830 or NZ_AP017367_1_1178841_1177345 or NZ_AP017367_1_1433196_1434686 or NZ_AP017367_1_1981492_1980431 or NZ_AP017367_1_2664448_2663288 or NZ_AP017367_1_2680396_2678909 or NZ_AP017367_1_3693095_3691974 or NZ_AP017367_1_3827030_3827737 or NZ_AP017367_1_3910563_3909442 or NZ_AP017367_1_3961267_3962331 or NZ_AP017367_1_4199965_4201479 or NZ_AP017367_1_4258510_4260165 or NZ_AP017367_1_4312678_4314432 or NZ_AP017367_1_4702316_4701537 or NZ_AP017367_1_4787040_4785319 or NZ_AP017367_1_570918_569443 or NZ_AP017367_1_734345_735595 or NZ_AP017367_1_80638_82239.
- H2O [cytosol] + ATP [cytosol] + fe3 [extracellular space] -> Phosphate [cytosol] + H+ [cytosol] + ADP [cytosol] + fe3 [cytosol]. ATP phosphohydrolase (ferric-ion-transporting) (EC 3.6.3.30, 7.2.2.e), encoded by NZ_AP017367_1_1706086_1705070 or NZ_AP017367_1_2051310_2053028 or NZ_AP017367_1_2237327_2236602 or NZ_AP017367_1_2664448_2663288 or NZ_AP017367_1_3479093_3476793 or NZ_AP017367_1_3559775_3560524 or NZ_AP017367_1_3890531_3891073 or NZ_AP017367_1_3961255_3962202 or NZ_AP017367_1_4312678_4314432 or NZ_AP017367_1_4602904_4601861 or NZ_AP017367_1_62075_61296.

roxarsone degradation I
- H2O + ATP -> Phosphate + H+ + ADP in the cytosol. ATP phosphohydrolase (protein-secreting) (EC 7.1.2.2, 3.6.3.14), encoded by (NZ_AP017367_1_5063476_5064858 and NZ_AP017367_1_907100_905592) or NZ_AP017367_1_1073105_1074094 or NZ_AP017367_1_1174299_1172830 or NZ_AP017367_1_1178841_1177345 or NZ_AP017367_1_1433196_1434686 or NZ_AP017367_1_1981492_1980431 or NZ_AP017367_1_2664448_2663288 or NZ_AP017367_1_2680396_2678909 or NZ_AP017367_1_3693095_3691974 or NZ_AP017367_1_3827030_3827737 or NZ_AP017367_1_3910563_3909442 or NZ_AP017367_1_3961267_3962331 or NZ_AP017367_1_4199965_4201479 or NZ_AP017367_1_4258510_4260165 or NZ_AP017367_1_4312678_4314432 or NZ_AP017367_1_4702316_4701537 or NZ_AP017367_1_4787040_4785319 or NZ_AP017367_1_570918_569443 or NZ_AP017367_1_734345_735595 or NZ_AP017367_1_80638_82239.
- H2O [cytosol] + ATP [cytosol] + fe3 [extracellular space] -> Phosphate [cytosol] + H+ [cytosol] + ADP [cytosol] + fe3 [cytosol]. ATP phosphohydrolase (ferric-ion-transporting) (EC 3.6.3.30, 7.2.2.e), encoded by NZ_AP017367_1_1706086_1705070 or NZ_AP017367_1_2051310_2053028 or NZ_AP017367_1_2237327_2236602 or NZ_AP017367_1_2664448_2663288 or NZ_AP017367_1_3479093_3476793 or NZ_AP017367_1_3559775_3560524 or NZ_AP017367_1_3890531_3891073 or NZ_AP017367_1_3961255_3962202 or NZ_AP017367_1_4312678_4314432 or NZ_AP017367_1_4602904_4601861 or NZ_AP017367_1_62075_61296.

PWY-8421
- H2O + ATP -> Phosphate + H+ + ADP in the cytosol. ATP phosphohydrolase (protein-secreting) (EC 7.1.2.2, 3.6.3.14), encoded by (NZ_AP017367_1_5063476_5064858 and NZ_AP017367_1_907100_905592) or NZ_AP017367_1_1073105_1074094 or NZ_AP017367_1_1174299_1172830 or NZ_AP017367_1_1178841_1177345 or NZ_AP017367_1_1433196_1434686 or NZ_AP017367_1_1981492_1980431 or NZ_AP017367_1_2664448_2663288 or NZ_AP017367_1_2680396_2678909 or NZ_AP017367_1_3693095_3691974 or NZ_AP017367_1_3827030_3827737 or NZ_AP017367_1_3910563_3909442 or NZ_AP017367_1_3961267_3962331 or NZ_AP017367_1_4199965_4201479 or NZ_AP017367_1_4258510_4260165 or NZ_AP017367_1_4312678_4314432 or NZ_AP017367_1_4702316_4701537 or NZ_AP017367_1_4787040_4785319 or NZ_AP017367_1_570918_569443 or NZ_AP017367_1_734345_735595 or NZ_AP017367_1_80638_82239.
- H2O [cytosol] + ATP [cytosol] + kdo2-lipid a [cytosol] -> Phosphate [cytosol] + H+ [cytosol] + ADP [cytosol] + kdo2-lipid a [extracellular space]. ATP phosphohydrolase (lipopolysaccharide-exporting) (EC 7.5.2.5, 3.6.3.39), encoded by NZ_AP017367_1_4258510_4260165.

PWY-8422
- H2O + ATP -> Phosphate + H+ + ADP in the cytosol. ATP phosphohydrolase (protein-secreting) (EC 7.1.2.2, 3.6.3.14), encoded by (NZ_AP017367_1_5063476_5064858 and NZ_AP017367_1_907100_905592) or NZ_AP017367_1_1073105_1074094 or NZ_AP017367_1_1174299_1172830 or NZ_AP017367_1_1178841_1177345 or NZ_AP017367_1_1433196_1434686 or NZ_AP017367_1_1981492_1980431 or NZ_AP017367_1_2664448_2663288 or NZ_AP017367_1_2680396_2678909 or NZ_AP017367_1_3693095_3691974 or NZ_AP017367_1_3827030_3827737 or NZ_AP017367_1_3910563_3909442 or NZ_AP017367_1_3961267_3962331 or NZ_AP017367_1_4199965_4201479 or NZ_AP017367_1_4258510_4260165 or NZ_AP017367_1_4312678_4314432 or NZ_AP017367_1_4702316_4701537 or NZ_AP017367_1_4787040_4785319 or NZ_AP017367_1_570918_569443 or NZ_AP017367_1_734345_735595 or NZ_AP017367_1_80638_82239.
- H2O [cytosol] + ATP [cytosol] + kdo2-lipid a [cytosol] -> Phosphate [cytosol] + H+ [cytosol] + ADP [cytosol] + kdo2-lipid a [extracellular space]. ATP phosphohydrolase (lipopolysaccharide-exporting) (EC 7.5.2.5, 3.6.3.39), encoded by NZ_AP017367_1_4258510_4260165.

PWY-8423
- H2O + ATP -> Phosphate + H+ + ADP in the cytosol. ATP phosphohydrolase (protein-secreting) (EC 7.1.2.2, 3.6.3.14), encoded by (NZ_AP017367_1_5063476_5064858 and NZ_AP017367_1_907100_905592) or NZ_AP017367_1_1073105_1074094 or NZ_AP017367_1_1174299_1172830 or NZ_AP017367_1_1178841_1177345 or NZ_AP017367_1_1433196_1434686 or NZ_AP017367_1_1981492_1980431 or NZ_AP017367_1_2664448_2663288 or NZ_AP017367_1_2680396_2678909 or NZ_AP017367_1_3693095_3691974 or NZ_AP017367_1_3827030_3827737 or NZ_AP017367_1_3910563_3909442 or NZ_AP017367_1_3961267_3962331 or NZ_AP017367_1_4199965_4201479 or NZ_AP017367_1_4258510_4260165 or NZ_AP017367_1_4312678_4314432 or NZ_AP017367_1_4702316_4701537 or NZ_AP017367_1_4787040_4785319 or NZ_AP017367_1_570918_569443 or NZ_AP017367_1_734345_735595 or NZ_AP017367_1_80638_82239.
- H2O [cytosol] + ATP [cytosol] + kdo2-lipid a [cytosol] -> Phosphate [cytosol] + H+ [cytosol] + ADP [cytosol] + kdo2-lipid a [extracellular space]. ATP phosphohydrolase (lipopolysaccharide-exporting) (EC 7.5.2.5, 3.6.3.39), encoded by NZ_AP017367_1_4258510_4260165.

PI-ABC-TRANS
- H2O + ATP -> Phosphate + H+ + ADP in the cytosol. ATP phosphohydrolase (protein-secreting) (EC 7.1.2.2, 3.6.3.14), encoded by (NZ_AP017367_1_5063476_5064858 and NZ_AP017367_1_907100_905592) or NZ_AP017367_1_1073105_1074094 or NZ_AP017367_1_1174299_1172830 or NZ_AP017367_1_1178841_1177345 or NZ_AP017367_1_1433196_1434686 or NZ_AP017367_1_1981492_1980431 or NZ_AP017367_1_2664448_2663288 or NZ_AP017367_1_2680396_2678909 or NZ_AP017367_1_3693095_3691974 or NZ_AP017367_1_3827030_3827737 or NZ_AP017367_1_3910563_3909442 or NZ_AP017367_1_3961267_3962331 or NZ_AP017367_1_4199965_4201479 or NZ_AP017367_1_4258510_4260165 or NZ_AP017367_1_4312678_4314432 or NZ_AP017367_1_4702316_4701537 or NZ_AP017367_1_4787040_4785319 or NZ_AP017367_1_570918_569443 or NZ_AP017367_1_734345_735595 or NZ_AP017367_1_80638_82239.
- H2O [cytosol] + ATP [cytosol] + Phosphate [extracellular space] -> 2 Phosphate [cytosol] + H+ [cytosol] + ADP [cytosol]. phosphate-transporting ATPase (EC 7.3.2.1, 3.6.3.27), encoded by NZ_AP017367_1_245737_246747 or NZ_AP017367_1_3693095_3691974 or NZ_AP017367_1_3961255_3962202 or NZ_AP017367_1_4702316_4701537.

NA-F0F1ATPSYN
- H2O + ATP -> Phosphate + H+ + ADP in the cytosol. ATP phosphohydrolase (protein-secreting) (EC 7.1.2.2, 3.6.3.14), encoded by (NZ_AP017367_1_5063476_5064858 and NZ_AP017367_1_907100_905592) or NZ_AP017367_1_1073105_1074094 or NZ_AP017367_1_1174299_1172830 or NZ_AP017367_1_1178841_1177345 or NZ_AP017367_1_1433196_1434686 or NZ_AP017367_1_1981492_1980431 or NZ_AP017367_1_2664448_2663288 or NZ_AP017367_1_2680396_2678909 or NZ_AP017367_1_3693095_3691974 or NZ_AP017367_1_3827030_3827737 or NZ_AP017367_1_3910563_3909442 or NZ_AP017367_1_3961267_3962331 or NZ_AP017367_1_4199965_4201479 or NZ_AP017367_1_4258510_4260165 or NZ_AP017367_1_4312678_4314432 or NZ_AP017367_1_4702316_4701537 or NZ_AP017367_1_4787040_4785319 or NZ_AP017367_1_570918_569443 or NZ_AP017367_1_734345_735595 or NZ_AP017367_1_80638_82239.
- Phosphate [cytosol] + H+ [cytosol] + ADP [cytosol] + 4 Na+ [extracellular space] -> H2O [cytosol] + ATP [cytosol] + 4 Na+ [cytosol]. Na+ F1FO ATP synthase (EC 7.2.2.1, 3.6.3.15), encoded by NZ_AP017367_1_5063470_5064888 and NZ_AP017367_1_907100_905592.

L-glutamate biosynthesis IV
- NAD + 2 L-Glutamate <-> H+ + NADH + 2-Oxoglutarate + L-Glutamine in the cytosol. L-glutamate:NAD+ oxidoreductase (transaminating) (EC 1.4.1.14), encoded by (NZ_AP017367_1_404735_401058 or NZ_AP017367_1_5153575_5148947) and NZ_AP017367_1_5148428_5146968.

ascorbate recycling (cytosolic)
- 3 H+ + NADH + 2 Ascorbate radical -> NAD + 2 L-Ascorbate in the cytosol. NADH:monodehydroascorbate oxidoreductase (EC 1.6.5.4), encoded by NZ_AP017367_1_2307841_2305835.

L-glutamine degradation II
- H+ + 2-Oxoglutarate + L-Glutamine + NADPH -> 2 L-Glutamate + NADP in the cytosol. L-Glutamate:NADP+ oxidoreductase (transaminating) (EC 1.4.1.13, 2.6.1.53), encoded by (NZ_AP017367_1_404735_401058 or NZ_AP017367_1_5153566_5148902) and NZ_AP017367_1_5148428_5146968.

urea degradation II
- H2O + 2 H+ + Urea -> CO2 + 2 NH3 in the cytosol. Urea amidohydrolase (EC 3.5.1.5), encoded by NZ_AP017367_1_3139255_3138551 and NZ_AP017367_1_501228_502934.

cyanate degradation
- H+ + H2CO3 <-> H2O + CO2 in the cytosol. carbonate hydro-lyase (carbon-dioxide-forming) (EC 4.2.1.1), encoded by NZ_AP017367_1_2081807_2080590 and NZ_AP017367_1_3983200_3984381 and NZ_AP017367_1_4224293_4223769 and NZ_AP017367_1_4224978_4224391 and NZ_AP017367_1_4289057_4288458 and NZ_AP017367_1_5157428_5156220 and NZ_AP017367_1_563911_562415.

CO2 fixation into oxaloacetate (anaplerotic)
- H+ + H2CO3 <-> H2O + CO2 in the cytosol. carbonate hydro-lyase (carbon-dioxide-forming) (EC 4.2.1.1), encoded by NZ_AP017367_1_2081807_2080590 and NZ_AP017367_1_3983200_3984381 and NZ_AP017367_1_4224293_4223769 and NZ_AP017367_1_4224978_4224391 and NZ_AP017367_1_4289057_4288458 and NZ_AP017367_1_5157428_5156220 and NZ_AP017367_1_563911_562415.
- H2O + CO2 + Phosphoenolpyruvate -> Phosphate + H+ + Oxaloacetate in the cytosol. phosphate:oxaloacetate carboxy-lyase (adding phosphate;phosphoenolpyruvate-forming) (EC 4.1.1.31), encoded by NZ_AP017367_1_710088_713105.

carbon tetrachloride degradation II
- NADP + Formate -> CO2 + NADPH in the cytosol. Formate:NADP+ oxidoreductase (EC 1.17.1.10), encoded by NZ_AP017367_1_4686467_4688575.

NAD biosynthesis III (from nicotinamide)
- ATP + Nicotinamide ribonucleotide <-> PPi + NAD in the cytosol. ATP:nicotinamide-nucleotide adenylyltransferase (EC 2.7.7.18), no gene assigned.
- ATP + Nicotinate ribonucleotide <-> PPi + Deamido-NAD in the cytosol. ATP:nicotinamide-nucleotide adenylyltransferase (EC 2.7.7.18), no gene assigned.

NAD salvage pathway IV (from nicotinamide riboside)
- ATP + Nicotinamide ribonucleotide <-> PPi + NAD in the cytosol. ATP:nicotinamide-nucleotide adenylyltransferase (EC 2.7.7.18), no gene assigned.
- ATP + Nicotinate ribonucleotide <-> PPi + Deamido-NAD in the cytosol. ATP:nicotinamide-nucleotide adenylyltransferase (EC 2.7.7.18), no gene assigned.

guadinomine B biosynthesis
- H2O + CO2 + NH3 + 2 ATP -> Phosphate + 3 H+ + 2 ADP + Carbamoylphosphate in the cytosol. Carbon-dioxide:ammonia ligase (ADP-forming,carbamate-phosphorylating) (EC 6.3.4.16, 2.7.2.5), encoded by NZ_AP017367_1_739502_742792.

flavin biosynthesis IV (mammalian)
- ATP + Riboflavin -> H+ + ADP + FMN in the cytosol. ATP:riboflavin 5'-phosphotransferase (EC 2.7.1.26), encoded by NZ_AP017367_1_786464_785616.
- ATP + FMN <-> PPi + FAD in the cytosol. ATP:FMN adenylyltransferase (EC 2.7.7.2), encoded by NZ_AP017367_1_786464_785616.

ethylene biosynthesis I (plants)
- H2O + ATP + L-Methionine -> PPi + Phosphate + H+ + S-Adenosyl-L-methionine in the cytosol. ATP:L-methionine S-adenosyltransferase (EC 2.5.1.6, 2.4.2.13), encoded by NZ_AP017367_1_3198702_3199925.
- H2O + ATP + Selenomethionine -> PPi + Phosphate + H+ + Se-Adenosylselenomethionine in the cytosol. ATP:L-selenomethione S-adenosyltransferase (EC 2.5.1.6, 2.4.2.13), encoded by NZ_AP017367_1_3198702_3199925.

L-methionine degradation I (to L-homocysteine)
- H2O + ATP + L-Methionine -> PPi + Phosphate + H+ + S-Adenosyl-L-methionine in the cytosol. ATP:L-methionine S-adenosyltransferase (EC 2.5.1.6, 2.4.2.13), encoded by NZ_AP017367_1_3198702_3199925.
- H2O + ATP + Selenomethionine -> PPi + Phosphate + H+ + Se-Adenosylselenomethionine in the cytosol. ATP:L-selenomethione S-adenosyltransferase (EC 2.5.1.6, 2.4.2.13), encoded by NZ_AP017367_1_3198702_3199925.

2'-deoxymugineic acid phytosiderophore biosynthesis
- H2O + ATP + L-Methionine -> PPi + Phosphate + H+ + S-Adenosyl-L-methionine in the cytosol. ATP:L-methionine S-adenosyltransferase (EC 2.5.1.6, 2.4.2.13), encoded by NZ_AP017367_1_3198702_3199925.
- H2O + ATP + Selenomethionine -> PPi + Phosphate + H+ + Se-Adenosylselenomethionine in the cytosol. ATP:L-selenomethione S-adenosyltransferase (EC 2.5.1.6, 2.4.2.13), encoded by NZ_AP017367_1_3198702_3199925.

S-adenosyl-L-methionine biosynthesis
- H2O + ATP + L-Methionine -> PPi + Phosphate + H+ + S-Adenosyl-L-methionine in the cytosol. ATP:L-methionine S-adenosyltransferase (EC 2.5.1.6, 2.4.2.13), encoded by NZ_AP017367_1_3198702_3199925.
- H2O + ATP + Selenomethionine -> PPi + Phosphate + H+ + Se-Adenosylselenomethionine in the cytosol. ATP:L-selenomethione S-adenosyltransferase (EC 2.5.1.6, 2.4.2.13), encoded by NZ_AP017367_1_3198702_3199925.

adenosine nucleotides degradation III
- H2O + AMP -> ribose-5-phosphate + Adenine in the cytosol. AMP phosphoribohydrolase (EC 3.2.2.4), encoded by NZ_AP017367_1_3469431_3470009.
- H2O + AMP -> Adenine + alpha-D-Ribose 5-phosphate in the cytosol. AMP phosphoribohydrolase (EC 3.2.2.4), encoded by NZ_AP017367_1_3469431_3470009.

L-lactaldehyde degradation (aerobic)
- H2O + NAD + 2-Oxopropanal -> 2 H+ + Pyruvate + NADH in the cytosol. Pyruvaldehyde:NAD+ oxidoreductase (EC 1.2.1.22), encoded by NZ_AP017367_1_1610147_1608759 or NZ_AP017367_1_3377048_3378463 or NZ_AP017367_1_3406301_3404772 or NZ_AP017367_1_834856_833459.
- H2O + NAD + L-Lactaldehyde -> 2 H+ + NADH + L-Lactate in the cytosol. (S)-lactaldehyde:NAD+ oxidoreductase (EC 1.2.1.21), encoded by NZ_AP017367_1_1610147_1608759 or NZ_AP017367_1_3377048_3378463 or NZ_AP017367_1_3406301_3404772 or NZ_AP017367_1_834856_833459.

lactate biosynthesis (archaea)
- H2O + NAD + 2-Oxopropanal -> 2 H+ + Pyruvate + NADH in the cytosol. Pyruvaldehyde:NAD+ oxidoreductase (EC 1.2.1.22), encoded by NZ_AP017367_1_1610147_1608759 or NZ_AP017367_1_3377048_3378463 or NZ_AP017367_1_3406301_3404772 or NZ_AP017367_1_834856_833459.
- H2O + NAD + L-Lactaldehyde -> 2 H+ + NADH + L-Lactate in the cytosol. (S)-lactaldehyde:NAD+ oxidoreductase (EC 1.2.1.21), encoded by NZ_AP017367_1_1610147_1608759 or NZ_AP017367_1_3377048_3378463 or NZ_AP017367_1_3406301_3404772 or NZ_AP017367_1_834856_833459.

methylglyoxal degradation VII
- H2O + NAD + 2-Oxopropanal -> 2 H+ + Pyruvate + NADH in the cytosol. Pyruvaldehyde:NAD+ oxidoreductase (EC 1.2.1.22), encoded by NZ_AP017367_1_1610147_1608759 or NZ_AP017367_1_3377048_3378463 or NZ_AP017367_1_3406301_3404772 or NZ_AP017367_1_834856_833459.
- H2O + NAD + D-Lactaldehyde -> 2 H+ + NADH + D-Lactate in the cytosol. (R)-Lactaldehyde:NAD+ 2-oxidoreductase (EC 1.2.1.47), encoded by NZ_AP017367_1_1610186_1608744 or NZ_AP017367_1_3377036_3378457 or NZ_AP017367_1_3406301_3404772 or NZ_AP017367_1_834829_833447.

methylglyoxal degradation V
- H2O + NAD + 2-Oxopropanal -> 2 H+ + Pyruvate + NADH in the cytosol. Pyruvaldehyde:NAD+ oxidoreductase (EC 1.2.1.22), encoded by NZ_AP017367_1_1610147_1608759 or NZ_AP017367_1_3377048_3378463 or NZ_AP017367_1_3406301_3404772 or NZ_AP017367_1_834856_833459.
- H2O + NAD + L-Lactaldehyde -> 2 H+ + NADH + L-Lactate in the cytosol. (S)-lactaldehyde:NAD+ oxidoreductase (EC 1.2.1.21), encoded by NZ_AP017367_1_1610147_1608759 or NZ_AP017367_1_3377048_3378463 or NZ_AP017367_1_3406301_3404772 or NZ_AP017367_1_834856_833459.

L-rhamnose degradation II
- H2O + NAD + 2-Oxopropanal -> 2 H+ + Pyruvate + NADH in the cytosol. Pyruvaldehyde:NAD+ oxidoreductase (EC 1.2.1.22), encoded by NZ_AP017367_1_1610147_1608759 or NZ_AP017367_1_3377048_3378463 or NZ_AP017367_1_3406301_3404772 or NZ_AP017367_1_834856_833459.
- H2O + NAD + L-Lactaldehyde -> 2 H+ + NADH + L-Lactate in the cytosol. (S)-lactaldehyde:NAD+ oxidoreductase (EC 1.2.1.21), encoded by NZ_AP017367_1_1610147_1608759 or NZ_AP017367_1_3377048_3378463 or NZ_AP017367_1_3406301_3404772 or NZ_AP017367_1_834856_833459.

reductive monocarboxylic acid cycle
- Pyruvate + CoA -> Formate + Acetyl-CoA in the cytosol. Acetyl-CoA:formate C-acetyltransferase (EC 2.3.1.54), encoded by NZ_AP017367_1_4644460_4642262.
- CoA + 2-Oxobutyrate -> Formate + Propionyl-CoA in the cytosol. propanoyl-CoA:formate C-propanoyltransferase (EC 2.3.1.54), encoded by NZ_AP017367_1_4644460_4642262.

L-malate degradation II
- NAD + L-Malate -> CO2 + Pyruvate + NADH in the cytosol. (S)-malate:NAD+ oxidoreductase (decarboxylating) (EC 1.1.1.38), encoded by NZ_AP017367_1_4902224_4903456.
- H+ + Oxaloacetate -> CO2 + Pyruvate in the cytosol. oxaloacetate carboxy-lyase (pyruvate-forming) (EC 1.1.1.38), encoded by NZ_AP017367_1_4902224_4903456.

methylgallate degradation
- H+ + Oxaloacetate -> CO2 + Pyruvate in the cytosol. oxaloacetate carboxy-lyase (pyruvate-forming) (EC 1.1.1.38), encoded by NZ_AP017367_1_4902224_4903456.

protocatechuate degradation I (meta-cleavage pathway)
- H+ + Oxaloacetate -> CO2 + Pyruvate in the cytosol. oxaloacetate carboxy-lyase (pyruvate-forming) (EC 1.1.1.38), encoded by NZ_AP017367_1_4902224_4903456.
- H2O + NAD + 5-Carboxymethyl-2-hydroxymuconic semialdehyde <-> 2 H+ + NADH + 5-Carboxymethyl-2-hydroxymuconate in the cytosol. 5-carboxymethyl-2-hydroxymuconic-semialdehyde:NAD+ oxidoreductase (EC 1.2.1.60), encoded by NZ_AP017367_1_1610147_1608759 or NZ_AP017367_1_3377048_3378463 or NZ_AP017367_1_3406301_3404772 or NZ_AP017367_1_834910_833456.

L-threonine degradation V
- L-Serine -> Pyruvate + NH3 in the cytosol. L-serine ammonia-lyase (EC 4.3.1.19, 4.2.1.16), encoded by NZ_AP017367_1_126402_125455.
- L-Threonine -> NH3 + 2-Oxobutyrate in the cytosol. L-threonine ammonia-lyase (2-oxobutanoate-forming) (EC 4.3.1.19, 4.2.1.16), encoded by NZ_AP017367_1_126402_125455.

2-aminoethylphosphonate degradation I
- NAD + CoA + Acetaldehyde <-> H+ + NADH + Acetyl-CoA in the cytosol. acetaldehyde:NAD+ oxidoreductase (CoA-acetylating) (EC 1.2.1.10), encoded by NZ_AP017367_1_4647429_4644823.
- NAD + CoA + Butanal <-> H+ + NADH + Butyryl-CoA in the cytosol. butanal:NAD+ oxidoreductase (CoA-acylating) (EC 1.2.1.57), encoded by NZ_AP017367_1_4647429_4644829.

2-hydroxypenta-2,4-dienoate degradation
- NAD + CoA + Acetaldehyde <-> H+ + NADH + Acetyl-CoA in the cytosol. acetaldehyde:NAD+ oxidoreductase (CoA-acetylating) (EC 1.2.1.10), encoded by NZ_AP017367_1_4647429_4644823.
- NAD + CoA + Butanal <-> H+ + NADH + Butyryl-CoA in the cytosol. butanal:NAD+ oxidoreductase (CoA-acylating) (EC 1.2.1.57), encoded by NZ_AP017367_1_4647429_4644829.

triethylamine degradation
- NAD + CoA + Acetaldehyde <-> H+ + NADH + Acetyl-CoA in the cytosol. acetaldehyde:NAD+ oxidoreductase (CoA-acetylating) (EC 1.2.1.10), encoded by NZ_AP017367_1_4647429_4644823.
- NAD + CoA + Butanal <-> H+ + NADH + Butyryl-CoA in the cytosol. butanal:NAD+ oxidoreductase (CoA-acylating) (EC 1.2.1.57), encoded by NZ_AP017367_1_4647429_4644829.

sulfoacetaldehyde degradation IV
- NAD + CoA + Acetaldehyde <-> H+ + NADH + Acetyl-CoA in the cytosol. acetaldehyde:NAD+ oxidoreductase (CoA-acetylating) (EC 1.2.1.10), encoded by NZ_AP017367_1_4647429_4644823.
- NAD + CoA + Butanal <-> H+ + NADH + Butyryl-CoA in the cytosol. butanal:NAD+ oxidoreductase (CoA-acylating) (EC 1.2.1.57), encoded by NZ_AP017367_1_4647429_4644829.

methanogenesis from acetate
- Phosphate + Acetyl-CoA <-> CoA + Acetylphosphate in the cytosol. acetyl-CoA:phosphate acetyltransferase (EC 2.3.1.8), encoded by NZ_AP017367_1_3553187_3551196.
- ATP + Acetate <-> ADP + Acetylphosphate in the cytosol. ATP:acetate phosphotransferase (EC 2.7.2.1), encoded by NZ_AP017367_1_369981_371189.

gallate degradation III (anaerobic)
- Phosphate + Acetyl-CoA <-> CoA + Acetylphosphate in the cytosol. acetyl-CoA:phosphate acetyltransferase (EC 2.3.1.8), encoded by NZ_AP017367_1_3553187_3551196.
- ATP + Acetate <-> ADP + Acetylphosphate in the cytosol. ATP:acetate phosphotransferase (EC 2.7.2.1), encoded by NZ_AP017367_1_369981_371189.

acetate and ATP formation from acetyl-CoA I
- Phosphate + Acetyl-CoA <-> CoA + Acetylphosphate in the cytosol. acetyl-CoA:phosphate acetyltransferase (EC 2.3.1.8), encoded by NZ_AP017367_1_3553187_3551196.
- ATP + Acetate <-> ADP + Acetylphosphate in the cytosol. ATP:acetate phosphotransferase (EC 2.7.2.1), encoded by NZ_AP017367_1_369981_371189.

sulfoacetaldehyde degradation I
- Phosphate + Acetyl-CoA <-> CoA + Acetylphosphate in the cytosol. acetyl-CoA:phosphate acetyltransferase (EC 2.3.1.8), encoded by NZ_AP017367_1_3553187_3551196.
- Phosphate + Sulfoacetaldehyde -> Acetylphosphate + Sulfite in the cytosol. acetyl-phosphate:sulfite S-acetyltransferase (acyl-phosphate hydrolysing, 2-oxoethyl-forming) (EC 2.3.3.15, 4.4.1.12), encoded by NZ_AP017367_1_1608690_1607074.

pyruvate fermentation to acetate II
- Phosphate + Acetyl-CoA <-> CoA + Acetylphosphate in the cytosol. acetyl-CoA:phosphate acetyltransferase (EC 2.3.1.8), encoded by NZ_AP017367_1_3553187_3551196.
- ATP + Acetate <-> ADP + Acetylphosphate in the cytosol. ATP:acetate phosphotransferase (EC 2.7.2.1), encoded by NZ_AP017367_1_369981_371189.

sulfolactate degradation II
- Phosphate + Acetyl-CoA <-> CoA + Acetylphosphate in the cytosol. acetyl-CoA:phosphate acetyltransferase (EC 2.3.1.8), encoded by NZ_AP017367_1_3553187_3551196.
- Phosphate + Sulfoacetaldehyde -> Acetylphosphate + Sulfite in the cytosol. acetyl-phosphate:sulfite S-acetyltransferase (acyl-phosphate hydrolysing, 2-oxoethyl-forming) (EC 2.3.3.15, 4.4.1.12), encoded by NZ_AP017367_1_1608690_1607074.

lactate fermentation to acetate, CO2 and hydrogen (Desulfovibrionales)
- Phosphate + Acetyl-CoA <-> CoA + Acetylphosphate in the cytosol. acetyl-CoA:phosphate acetyltransferase (EC 2.3.1.8), encoded by NZ_AP017367_1_3553187_3551196.
- ATP + Acetate <-> ADP + Acetylphosphate in the cytosol. ATP:acetate phosphotransferase (EC 2.7.2.1), encoded by NZ_AP017367_1_369981_371189.

L-glutamate biosynthesis II
- H2O + L-Glutamate + NADP <-> H+ + NH3 + 2-Oxoglutarate + NADPH in the cytosol. L-Glutamate:NADP+ oxidoreductase (deaminating) (EC 1.4.1.4), encoded by (NZ_AP017367_1_404735_401058 or NZ_AP017367_1_5153566_5148902) and NZ_AP017367_1_5148428_5146968.

L-glutamate biosynthesis III
- H2O + L-Glutamate + NADP <-> H+ + NH3 + 2-Oxoglutarate + NADPH in the cytosol. L-Glutamate:NADP+ oxidoreductase (deaminating) (EC 1.4.1.4), encoded by (NZ_AP017367_1_404735_401058 or NZ_AP017367_1_5153566_5148902) and NZ_AP017367_1_5148428_5146968.

L-glutamate degradation X
- H2O + L-Glutamate + NADP <-> H+ + NH3 + 2-Oxoglutarate + NADPH in the cytosol. L-Glutamate:NADP+ oxidoreductase (deaminating) (EC 1.4.1.4), encoded by (NZ_AP017367_1_404735_401058 or NZ_AP017367_1_5153566_5148902) and NZ_AP017367_1_5148428_5146968.

L-glutamine degradation I
- H2O + L-Glutamine -> NH3 + L-Glutamate in the cytosol. L-Glutamine amidohydrolase (EC 3.5.1.38, 3.5.1.2), encoded by NZ_AP017367_1_1128060_1127377 and NZ_AP017367_1_3693512_3694132.
- H2O + D-Glutamine -> NH3 + D-Glutamate in the cytosol. D-Glutamine amidohydrolase (EC 3.5.1.38, 3.5.1.2), encoded by NZ_AP017367_1_1128060_1127377 and NZ_AP017367_1_3693512_3694132.

L-glutamate biosynthesis I
- H2O + L-Glutamine -> NH3 + L-Glutamate in the cytosol. L-Glutamine amidohydrolase (EC 3.5.1.38, 3.5.1.2), encoded by NZ_AP017367_1_1128060_1127377 and NZ_AP017367_1_3693512_3694132.
- H2O + D-Glutamine -> NH3 + D-Glutamate in the cytosol. D-Glutamine amidohydrolase (EC 3.5.1.38, 3.5.1.2), encoded by NZ_AP017367_1_1128060_1127377 and NZ_AP017367_1_3693512_3694132.

L-alanine degradation II (to D-lactate)
- 2-Oxoglutarate + L-Alanine <-> Pyruvate + L-Glutamate in the cytosol. L-Alanine:2-oxoglutarate aminotransferase (EC 2.6.1.2), encoded by NZ_AP017367_1_4654051_4652921 or NZ_AP017367_1_504182_505351.
- NAD + D-Lactate <-> H+ + Pyruvate + NADH in the cytosol. (R)-Lactate:NAD+ oxidoreductase (EC 1.1.1.28), encoded by NZ_AP017367_1_1504691_1503699.

L-alanine degradation III
- 2-Oxoglutarate + L-Alanine <-> Pyruvate + L-Glutamate in the cytosol. L-Alanine:2-oxoglutarate aminotransferase (EC 2.6.1.2), encoded by NZ_AP017367_1_4654051_4652921 or NZ_AP017367_1_504182_505351.

L-alanine biosynthesis II
- 2-Oxoglutarate + L-Alanine <-> Pyruvate + L-Glutamate in the cytosol. L-Alanine:2-oxoglutarate aminotransferase (EC 2.6.1.2), encoded by NZ_AP017367_1_4654051_4652921 or NZ_AP017367_1_504182_505351.

PWY-8189
- 2-Oxoglutarate + L-Alanine <-> Pyruvate + L-Glutamate in the cytosol. L-Alanine:2-oxoglutarate aminotransferase (EC 2.6.1.2), encoded by NZ_AP017367_1_4654051_4652921 or NZ_AP017367_1_504182_505351.

trans-4-hydroxy-L-proline degradation II
- H2O + NADP + 2,5-Dioxopentanoate <-> 2 H+ + 2-Oxoglutarate + NADPH in the cytosol. 2,5-dioxopentanoate:NADP+ 5-oxidoreductase (EC 1.2.1.26), encoded by NZ_AP017367_1_1610147_1608759 or NZ_AP017367_1_2937659_2939098 or NZ_AP017367_1_3377048_3378463 or NZ_AP017367_1_3406301_3404772 or NZ_AP017367_1_834829_833447.

L-arabinose degradation III
- H2O + NADP + 2,5-Dioxopentanoate <-> 2 H+ + 2-Oxoglutarate + NADPH in the cytosol. 2,5-dioxopentanoate:NADP+ 5-oxidoreductase (EC 1.2.1.26), encoded by NZ_AP017367_1_1610147_1608759 or NZ_AP017367_1_2937659_2939098 or NZ_AP017367_1_3377048_3378463 or NZ_AP017367_1_3406301_3404772 or NZ_AP017367_1_834829_833447.
- L-Arabinonate -> H2O + 2-Dehydro-3-deoxy-L-pentonate in the cytosol. L-Arabinonate hydro-lyase (EC 4.2.1.25), encoded by NZ_AP017367_1_753643_751973.

D-arabinose degradation III
- H2O + NADP + 2,5-Dioxopentanoate <-> 2 H+ + 2-Oxoglutarate + NADPH in the cytosol. 2,5-dioxopentanoate:NADP+ 5-oxidoreductase (EC 1.2.1.26), encoded by NZ_AP017367_1_1610147_1608759 or NZ_AP017367_1_2937659_2939098 or NZ_AP017367_1_3377048_3378463 or NZ_AP017367_1_3406301_3404772 or NZ_AP017367_1_834829_833447.

D-galacturonate degradation II
- H2O + NADP + 2,5-Dioxopentanoate <-> 2 H+ + 2-Oxoglutarate + NADPH in the cytosol. 2,5-dioxopentanoate:NADP+ 5-oxidoreductase (EC 1.2.1.26), encoded by NZ_AP017367_1_1610147_1608759 or NZ_AP017367_1_2937659_2939098 or NZ_AP017367_1_3377048_3378463 or NZ_AP017367_1_3406301_3404772 or NZ_AP017367_1_834829_833447.

D-galactarate degradation II
- H2O + NADP + 2,5-Dioxopentanoate <-> 2 H+ + 2-Oxoglutarate + NADPH in the cytosol. 2,5-dioxopentanoate:NADP+ 5-oxidoreductase (EC 1.2.1.26), encoded by NZ_AP017367_1_1610147_1608759 or NZ_AP017367_1_2937659_2939098 or NZ_AP017367_1_3377048_3378463 or NZ_AP017367_1_3406301_3404772 or NZ_AP017367_1_834829_833447.

D-glucarate degradation II
- H2O + NADP + 2,5-Dioxopentanoate <-> 2 H+ + 2-Oxoglutarate + NADPH in the cytosol. 2,5-dioxopentanoate:NADP+ 5-oxidoreductase (EC 1.2.1.26), encoded by NZ_AP017367_1_1610147_1608759 or NZ_AP017367_1_2937659_2939098 or NZ_AP017367_1_3377048_3378463 or NZ_AP017367_1_3406301_3404772 or NZ_AP017367_1_834829_833447.

D-glucuronate degradation II
- H2O + NADP + 2,5-Dioxopentanoate <-> 2 H+ + 2-Oxoglutarate + NADPH in the cytosol. 2,5-dioxopentanoate:NADP+ 5-oxidoreductase (EC 1.2.1.26), encoded by NZ_AP017367_1_1610147_1608759 or NZ_AP017367_1_2937659_2939098 or NZ_AP017367_1_3377048_3378463 or NZ_AP017367_1_3406301_3404772 or NZ_AP017367_1_834829_833447.

D-xylose degradation III
- H2O + NADP + 2,5-Dioxopentanoate <-> 2 H+ + 2-Oxoglutarate + NADPH in the cytosol. 2,5-dioxopentanoate:NADP+ 5-oxidoreductase (EC 1.2.1.26), encoded by NZ_AP017367_1_1610147_1608759 or NZ_AP017367_1_2937659_2939098 or NZ_AP017367_1_3377048_3378463 or NZ_AP017367_1_3406301_3404772 or NZ_AP017367_1_834829_833447.
- D-Xylonate -> H2O + 2-Dehydro-3-deoxy-D-xylonate in the cytosol. D-Xylonate hydro-lyase (EC 4.2.1.82), encoded by NZ_AP017367_1_753655_751985.